Cardiolipin Biosynthesis CL(16:0/18:0/i-24:0/a-25:0) (SMP0280500)

Organism: Mus musculus
Category: Metabolite Pathway / Metabolic

Reactions among these elements:
1. Dihydroxyacetone phosphate + NADH => Glycerol 3-phosphate + NAD; catalyst: Glycerol-3-phosphate dehydrogenase [NAD(+)], cytoplasmic (Gpd1)
2. LysoPA(16:0/0:0) + Stearoyl-CoA => PA(16:0/18:0) + Coenzyme A; catalyst: 1-Acyl-sn-glycerol-3-phosphate acyltransferase epsilon (Agpat5)
3. Cytidine triphosphate + PA(16:0/18:0) => Pyrophosphate + CDP-DG(16:0/18:0); catalyst: Phosphatidate cytidylyltransferase 2 (Cds2)
4. CDP-DG(16:0/18:0) + Glycerol 3-phosphate => PGP(16:0/18:0) + Cytidine monophosphate; catalyst: CDP-diacylglycerol--glycerol-3-phosphate 3-phosphatidyltransferase, mitochondrial (Pgs1)

Proteins:
Glycerol-3-phosphate dehydrogenase [NAD(+)], cytoplasmic (Gpd1, P13707); Glycerol-3-phosphate dehydrogenase [NAD(+)], cytoplasmic (Gpd1, Q5DTS5); 1-Acyl-sn-glycerol-3-phosphate acyltransferase epsilon (Agpat5, Q9D1E8); 1-acyl-sn-glycerol-3-phosphate acyltransferase epsilon (Agpat5, Q8CGN6); Phosphatidate cytidylyltransferase 2 (Cds2, Q99L43); Phosphatidate cytidylyltransferase 2 (Cds2, Q6NSU1); CDP-diacylglycerol--glycerol-3-phosphate 3-phosphatidyltransferase, mitochondrial (Pgs1, Q8BHF7); CDP-diacylglycerol--glycerol-3-phosphate 3-phosphatidyltransferase, mitochondrial (Pgs1, Q8R4R7); Phosphatidylglycerophosphatase and protein-tyrosine phosphatase 1 (Ptpmt1, Q66GT5); Phosphatidylglycerophosphatase and protein-tyrosine phosphatase 1 (Ptpmt1, Q9D622); Glycerol-3-phosphate acyltransferase; Cardiolipin synthase

Genes in the diagram:
Gpam, Crls1

Metabolites:
CDP-DG(16:0/18:0); CDP-DG(i-24:0/a-25:0); Coenzyme A; Cytidine monophosphate; Cytidine triphosphate; Dihydroxyacetone phosphate; Glycerol 3-phosphate; Hydrogen Ion; LysoPA(16:0/0:0); NAD; NADH; PA(16:0/18:0); PG(16:0/16:0); PGP(16:0/18:0); Phosphate; Pyrophosphate; Stearoyl-CoA; Water

Description:
Cardiolipin (CL) is an important component of the inner mitochondrial membrane where it constitutes about 20% of the total lipid composition. It is essential for the optimal function of numerous enzymes that are involved in mitochondrial energy metabolism (Wikipedia). Cardiolipin biosynthesis occurs mainly in the mitochondria, but there also exists an alternative synthesis route for CDP-diacylglycerol that takes place in the endoplasmic reticulum. This second route may supplement this pathway. All membrane-localized enzymes are coloured dark green in the image. First, dihydroxyacetone phosphate (or glycerone phosphate) from glycolysis is used by the cytosolic enzyme glycerol-3-phosphate dehydrogenase [NAD(+)] to synthesize sn-glycerol 3-phosphate. Second, the mitochondrial outer membrane enzyme glycerol-3-phosphate acyltransferase esterifies an acyl-group to the sn-1 position of sn-glycerol 3-phosphate to form 1-acyl-sn-glycerol 3-phosphate (lysophosphatidic acid or LPA). Third, the enzyme 1-acyl-sn-glycerol-3-phosphate acyltransferase converts LPA into phosphatidic acid (PA or 1,2-diacyl-sn-glycerol 3-phosphate) by esterifying an acyl-group to the sn-2 position of the glycerol backbone. PA is then transferred to the inner mitochondrial membrane to continue cardiolipin synthesis. Fourth, magnesium-dependent phosphatidate cytidylyltransferase catalyzes the conversion of PA into CDP-diacylglycerol. Fifth, CDP-diacylglycerol--glycerol-3-phosphate 3-phosphatidyltransferase synthesizes phosphatidylglycerophosphate (PGP). Sixth, phosphatidylglycerophosphatase and protein-tyrosine phosphatase dephosphorylates PGP to form phosphatidylglycerol (PG). Last, cardiolipin synthase catalyzes the synthesis of cardiolipin by transferring a phosphatidyl group from a second CDP-diacylglycerol to PG. It requires a divalent metal cation cofactor.

References:
PMID 3027100, PMID 3755721, PMID 3015943, PMID 1721057, PMID 16682971, PMID 16141072